CoA synthesis in Leuconostoc gelidum subsp gasicomitatum C122c
Subsystem of AGORA2 Leuconostoc gelidum subsp gasicomitatum C122c, a genome-scale metabolic model of Leuconostoc gelidum subsp gasicomitatum C122c, version 2.01. It holds 8 reactions and 7 genes.
Reactions are grouped by the subsystem they have in other AGORA2 strains.

1. acyl-carrier protein synthase (ACPS1), EC 2.7.8.7
   apoprotein + Coenzyme A -> acyl carrier protein + proton + adenosine 3,5-bismonophosphate(4-)  (cytoplasm)
   Genes: C122C_RS02830

2. 2 dehydropantoate 2 reductase (DPRr), EC 1.1.1.169
   2-Dehydropantoate + proton + Nicotinamide adenine dinucleotide phosphate - reduced <-> Nicotinamide adenine dinucleotide phosphate + (R)-Pantoate  (cytoplasm)
   Genes: C122C_RS08170 or C122C_RS03410

3. Pantothenate Kinase (PNTK), EC 2.7.1.33
   ATP + (R)-Pantothenate -> D-4-Phosphopantothenate + ADP + proton  (cytoplasm)
   Genes: C122C_RS09620

4. Phosphopantothenate-Cysteine Ligase (PPNCL3), EC 6.3.2.-, 6.3.2.5
   D-4-Phosphopantothenate + ATP + L-cysteine -> N-((R)-4-Phosphopantothenoyl)-L-cysteine + AMP + proton + Diphosphate  (cytoplasm)
   Genes: C122C_RS01765

5. Phosphopantothenoylcysteine Decarboxylase (PPCDC), EC 4.1.1.36
   N-((R)-4-Phosphopantothenoyl)-L-cysteine + proton -> Carbon dioxide + Pantetheine 4-phosphate  (cytoplasm)
   Genes: C122C_RS01765 and C122C_RS01765

6. Phosphopantetheine Adenylyltransferase (Ec 2.7.7.3) (PTPAT)
   ATP + proton + Pantetheine 4-phosphate -> Dephospho-CoA + Diphosphate  (cytoplasm)
   Genes: C122C_RS00715

7. Dephospho Coenzyme A Kinase (DPCOAK), EC 2.7.1.24
   ATP + Dephospho-CoA -> ADP + Coenzyme A + proton  (cytoplasm)
   Genes: C122C_RS04925

8. (R)-4-Phosphopantothenate:L-Cysteine Ligase Ec:6.3.2.5 (r0671)
   D-4-Phosphopantothenate + CTP + L-cysteine -> N-((R)-4-Phosphopantothenoyl)-L-cysteine + CMP + proton + Diphosphate  (cytoplasm)
   Genes: C122C_RS01765